Nucleotide salvage pathway in Streptococcus pneumoniae PNI0002
Subsystem of AGORA2 Streptococcus pneumoniae PNI0002, a genome-scale metabolic model of Streptococcus pneumoniae PNI0002, version 2.01. It holds 4 reactions and 4 genes.

1. Adenine Phosphoribosyltransferase (ADPT), EC 2.4.2.7, 2.4.2.8
   Adenine + 5-Phospho-alpha-D-ribose 1-diphosphate => AMP + Diphosphate  (cytosol)
   Genes: PNI0002_RS05950
   Rhea 16612; KEGG R00190; MetaNetX MNXR95482

2. Guanine Phosphoribosyltransferase (GUAPRT), EC 2.4.2.22, 2.4.2.7, 2.4.2.8
   Guanine + 5-Phospho-alpha-D-ribose 1-diphosphate => GMP + Diphosphate  (cytosol)
   Genes: PNI0002_RS07505
   Rhea 25427; KEGG R01229; MetaNetX MNXR100409

3. Hypoxanthine Phosphoribosyltransferase (Hypoxanthine) (HXPRT), EC 2.4.2.8
   Hypoxanthine + 5-Phospho-alpha-D-ribose 1-diphosphate => IMP + Diphosphate  (cytosol)
   Genes: PNI0002_RS07505
   Rhea 17976; KEGG R01132; MetaNetX MNXR100752

4. uracil phosphoribosyltransferase (UPPRT), EC 2.4.2.9
   5-Phospho-alpha-D-ribose 1-diphosphate + uracil => Diphosphate + UMP  (cytosol)
   Genes: PNI0002_RS10830 and (PNI0002_RS04250 or PNI0002_RS10830)
   KEGG R00966; MetaNetX MNXR105142